One subsystem of 1712665.0 (lanl/friendlyNets), a genome-scale metabolic model of Agathobacter ruminis: 29 reactions and 17 genes.
The model file names no subsystems; reactions are grouped by the subsystem or pathway that their identifiers have in BiGG, VMH, KEGG or MetaCyc, so a group may be only a fragment of its pathway.

reaction | equation | compartment | EC | gene rule | PMID
adenosylcobyric acid synthase (glutamine-hydrolysing) | Adenosyl cobyrinate diamide + 4 H2O + 4 ATP + 4 L-Glutamine → 4 ADP + 4 Phosphate + 4 L-Glutamate + 4 H+ + Adenosylcobyric acid | cytosol | 6.3.5.10 | WP_099386173.1 | -
L-Glutamate:tRNA(Glu) ligase (AMP-forming) | tRNA-Glu + ATP + L-Glutamate → L-Glutamyl-tRNA-Glu + PPi + AMP + H+ | cytosol | 6.1.1.17, 6.1.1.24 | WP_242970396.1 or WP_242970396.1 | -
adenosylcobyric acid:(R)-1-aminopropan-2-yl phosphate ligase | (R)-1-Aminopropan-2-yl phosphate + Adenosylcobyric acid + ATP → Adenosyl cobinamide phosphate + ADP + Phosphate + H+ | cytosol | 6.3.1.10 | WP_242970435.1 | -
Adenosyl cobinamide phosphate guanyltransferase | GTP + Adenosyl cobinamide phosphate → Adenosylcobinamide-GDP + PPi + H+ | cytosol | 2.7.7.62 | WP_099386171.1 | -
Adenosylcobalamin 5'-phosphate synthase | alpha-Ribazole + Adenosylcobinamide-GDP ⇌ Calomide + H+ + GMP | cytosol | 2.7.8.26 | WP_189281414.1 | -
adenosylcobyric acid:(R)-1-aminopropan-2-ol ligase (ADP-forming) | 1-Aminopropan-2-ol + ATP + Adenosylcobyric acid → ADP + Phosphate + H+ + Adenosyl cobinamide | cytosol | 6.3.1.10 | WP_242970435.1 | -
Adenosyl cobinamide kinase | Adenosyl cobinamide + ATP → ADP + H+ + Adenosyl cobinamide phosphate | cytosol | 2.7.1.156 | WP_099386171.1 | -
rxn04413 | GTP + Adenosyl cobinamide → GDP + H+ + Adenosyl cobinamide phosphate | cytosol | 2.7.1.156 | WP_099386171.1 | -
cob(I)alamin:NAD+ oxidoreductase | NAD + H+ + 2 Cbl ⇌ 2 Vitamin B12r + NADH | cytosol | 1.16.1.4 | WP_099385237.1 | -
S-adenosyl-L-methionine:cobalt-precorrin-5B (C1)-methyltransferase | Cobalt-precorrin 5B + S-Adenosyl-L-methionine ⇌ Cobalt-precorrin 6 + S-Adenosyl-homocysteine + H+ | cytosol | 2.1.1.195 | WP_099386167.1 | -
cobalt-precorrin-4 methyltransferase | S-Adenosyl-L-methionine + Cobalt-precorrin 4 ⇌ S-Adenosyl-homocysteine + Cobalt-precorrin 5 + H+ | cytosol | 2.1.1.133 | WP_099386176.1 | -
precorrin-3B C17-methyltransferase | Cobalt-precorrin 3 + S-Adenosyl-L-methionine ⇌ S-Adenosyl-homocysteine + Cobalt-precorrin 4 | cytosol | 2.1.1.131 | WP_242970437.1 | -
rxn07588 | Cobalt-precorrin 6B + S-Adenosyl-L-methionine ⇌ S-Adenosyl-homocysteine + H+ + Cobalt-precorrin 7 | cytosol | 2.1.1.-, 2.1.1.132 | WP_031546276.1 or WP_099386165.1 | -
S-adenosyl-L-methionine:cobalt-precorrin-7 C5-methyltransferase | S-Adenosyl-L-methionine + Cobalt-precorrin 7 ⇌ S-Adenosyl-homocysteine + H+ + Cobalt-precorrin 8 | cytosol | 2.1.1.289 | WP_031546276.1 or WP_099386165.1 | -
precorrin-8X methylmutase | Cobalt-precorrin 8 + 2 H+ ⇌ Cobyrinate | cytosol | 5.4.1.2, 5.4.99.60 | WP_242970438.1 | -
cobyrinate:L-glutamine amido-ligase (ADP-forming) | 2 H2O + 2 ATP + 2 L-Glutamine + Cobyrinate → Cob(II)yrinate diamide + 2 ADP + 2 Phosphate + 2 L-Glutamate + 2 H+ | cytosol | 6.3.5.11 | WP_099386164.1 | -
S-adenosyl-L-methionine:precorrin-7 C15-methyltransferase (C-12-decarboxylating) | Cobalt-precorrin 7 + S-Adenosyl-L-methionine → CO2 + S-Adenosyl-homocysteine + Cobalt-precorrin 8 | cytosol | 2.1.1.196 | WP_031546276.1 or WP_099386165.1 | -
precorrin-6A reductase | NADPH + H+ + Cobalt-precorrin 6 ⇌ NADP + Cobalt-precorrin 6B | cytosol | 1.3.1.54 | WP_099386165.1 | -
Nicotinate-nucleotide:dimethylbenzimidazole phospho-D-ribosyltransferase | Dimethylbenzimidazole + Nicotinate ribonucleotide ⇌ H+ + Niacin + alpha-Ribazole 5'-phosphate | cytosol | 2.4.2.21 | WP_099386172.1 | -
alpha-ribazole 5-phosphate phosphatase | alpha-Ribazole 5'-phosphate + H2O → alpha-Ribazole + Phosphate | cytosol | 3.1.3.73 | WP_099386169.1 | -
5-aminolevulinate hydro-lyase (adding 5-aminolevulinate and cyclizing; porphobilinogen-forming) | 2 5-Aminolevulinate → 2 H2O + H+ + Porphobilinogen | cytosol | 4.2.1.24 | - | -
porphobilinogen:(4-[2-carboxyethyl]-3-[carboxymethyl]pyrrol-2-yl)methyltransferase (hydrolysing) | 4 Porphobilinogen + H2O → Hydroxymethylbilane + 4 NH3 | cytosol | 2.5.1.61, 4.3.1.8 | - | -
Hydroxymethylbilane hydro-lyase(cyclizing) | Hydroxymethylbilane → UroporphyrinogenIII + H2O | cytosol | 4.2.1.75 | - | -
S-Adenosyl-L-methionine:uroporphyrin-III C-methyltransferase | 2 S-Adenosyl-L-methionine + UroporphyrinogenIII → 2 S-Adenosyl-homocysteine + H+ + Precorrin 2 | cytosol | 2.1.1.107 | - | -
S-Adenosyl-L-methionine:uroporphyrin-III C-methyltransferase | Precorrin 2 + NAD → NADH + 2 H+ + Sirohydrochlorin | cytosol | 1.3.1.76 | - | -
sirohydrochlorin cobalt-lyase | Co2+ + Sirohydrochlorin ⇌ Cobalt-precorrin 2 + 2 H+ | cytosol | 4.99.1.3 | WP_081826640.1 or WP_099385958.1 | -
S-Adenosyl-L-methionine:uroporphyrin-III C-methyltransferase | Sirohydrochlorin + Fe2+ → 2 H+ + Siroheme | cytosol | 4.99.1.4 | - | -
ATP:cobinamide Cobeta-adenosyltransferase | ATP + H+ + Cobinamide → Triphosphate + Adenosyl cobinamide | cytosol | 2.5.1.17 | - | -
7(1)-hydroxychlorophyll-a:NADP+ oxidoreductase | 7(1)-Hydroxychlorophyll a + NADP → Chlorophyll b + NADPH + H+ | cytosol | 1.1.1.294 | - | -

Subsystem: Porphyrin and chlorophyll metabolism